A KEGG organism pathway
Organism: Glaesserella parasuis ZJ0906 (Prokaryotes > Bacteria > other Gammaproteobacteria > Glaesserella)
Projected from a reference pathway through KEGG orthologs, so not all of it need apply to this organism.

## Reactions
  NADPH + Glutathione disulfide => NADP+ + Glutathione. 2 Glutathione + NADP+ <=> Glutathione disulfide + NADPH + H+ (R00115, EC 1.8.1.7). Catalysed by glutathione reductase (NADPH): K756_08210.
  Glutathione => Cys-Gly + L-Glutamate. Glutathione + H2O <=> Cys-Gly + L-Glutamate (R00494, EC 3.4.19.13). Catalysed by gamma-glutamyltranspeptidase / glutathione hydrolase: K756_11830.
  Cys-Gly => Glycine + L-Cysteine. Cys-Gly + H2O <=> L-Cysteine + Glycine (R00899, EC 3.4.11.1, 3.4.11.2, 3.4.11.23, 3.4.13.-). Catalysed by leucyl aminopeptidase: K756_10215; aminopeptidase N: pepN (K756_07715); dipeptidase D: K756_09865; PepB aminopeptidase: K756_08180.
  Glutathione + L-Amino acid => (5-L-Glutamyl)-L-amino acid + Cys-Gly. Glutathione + L-Amino acid <=> Cys-Gly + (5-L-Glutamyl)-L-amino acid (R01262, EC 2.3.2.2). Catalysed by gamma-glutamyltranspeptidase / glutathione hydrolase: K756_11830.
  RX + Glutathione => R-S-Glutathione. RX + Glutathione <=> Halide + R-S-Glutathione (R03522, EC 2.5.1.18). Catalysed by glutathione S-transferase: K756_11835.
  R-S-Glutathione => R-S-Cysteinylglycine + L-Glutamate. R-S-Glutathione + H2O <=> R-S-Cysteinylglycine + L-Glutamate (R03916, EC 2.3.2.2). Catalysed by gamma-glutamyltranspeptidase / glutathione hydrolase: K756_11830.
  R-S-Cysteinylglycine => S-Substituted L-cysteine + Glycine. R-S-Cysteinylglycine + H2O <=> S-Substituted L-cysteine + Glycine (R04951, EC 3.4.11.1, 3.4.11.2, 3.4.11.23, 3.4.13.-). Catalysed by leucyl aminopeptidase: K756_10215; aminopeptidase N: pepN; dipeptidase D: K756_09865; PepB aminopeptidase: K756_08180.
  NADP+ => NADPH. Isocitrate + NADP+ <=> 2-Oxoglutarate + CO2 + NADPH + H+ (R00267, EC 1.1.1.42). Catalysed by isocitrate dehydrogenase: K756_07300.
  NADP+ => NADPH. 6-Phospho-D-gluconate + NADP+ <=> D-Ribulose 5-phosphate + CO2 + NADPH + H+ (R01528, EC 1.1.1.44). Catalysed by 6-phosphogluconate dehydrogenase: K756_02495.
  NADP+ => NADPH. beta-D-Glucose 6-phosphate + NADP+ <=> D-Glucono-1,5-lactone 6-phosphate + NADPH + H+ (R02736, EC 1.1.1.363, 1.1.1.49). Catalysed by glucose-6-phosphate 1-dehydrogenase: K756_02465.

The pathway described above: Glutathione metabolism - Glaesserella parasuis ZJ0906
KEGG pathway hpaz00480
Class: Metabolism > Metabolism of other amino acids
